ModelinRefCondition_mgdg181_9_c (bgoli/cbmpy-dev): Galactolipids metabolism
Organism: an organism or community that the file does not name
23 reactions.
The model file names no subsystems; reactions are grouped by the subsystem or pathway that their identifiers have in BiGG, VMH, KEGG or MetaCyc, so a group may be only a fragment of its pathway.

1. Phosphatidate phosphatase (n-C18_3)
   H2O + 1,2-dioctadec-6-9-12-trienoyl-sn-glycerol 3-phosphate => Phosphate + 1,2-Diacyl-sn-glycerol (dioctadec-6-9-12-trienoyl, n-C18_3)  (cytosol)

2. UDPgalactose_1,2-diacylglycerol 3-beta-D-galactosyltransferase (n-C18_3)
   UDPgalactose + 1,2-Diacyl-sn-glycerol (dioctadec-6-9-12-trienoyl, n-C18_3) => H+ + UDP + 1,2-Diacyl-3-beta-D-galactosyl-sn-glycerol (n-C18_3)  (cytosol)

3. digalactosyldiacylglycerol synthase (n-C18_3)
   UDPgalactose + 1,2-Diacyl-3-beta-D-galactosyl-sn-glycerol (n-C18_3) => UDP + Digalactosyl-diacylglycerol(n-C18_3)  (cytosol)

4. Phosphatidate phosphatase (n-C18_1)
   H2O + 1,2-dioctadec-9-enoyl-sn-glycerol 3-phosphate => Phosphate + 1,2-Diacyl-sn-glycerol (dioctadec-9-enoyl, n-C18_1)  (cytosol)

5. UDPgalactose_1,2-diacylglycerol 3-beta-D-galactosyltransferase (n-C18_1)
   UDPgalactose + 1,2-Diacyl-sn-glycerol (dioctadec-9-enoyl, n-C18_1) => H+ + UDP + 1,2-Diacyl-3-beta-D-galactosyl-sn-glycerol (n-C18_1)  (cytosol)

6. digalactosyldiacylglycerol synthase (n-C18_1)
   UDPgalactose + 1,2-Diacyl-3-beta-D-galactosyl-sn-glycerol (n-C18_1) => UDP + Digalactosyl-diacylglycerol(n-C18_1)  (cytosol)

7. Phosphatidate phosphatase (n-C18_4)
   H2O + 1,2-dioctadec-6-9-12-15-tetraenoyl-sn-glycerol 3-phosphate => Phosphate + 1,2-Diacyl-sn-glycerol (dioctadec-6-9-12-15-tetraenoyl, n-C18_4)  (cytosol)

8. UDPgalactose_1,2-diacylglycerol 3-beta-D-galactosyltransferase (n-C18_4)
   UDPgalactose + 1,2-Diacyl-sn-glycerol (dioctadec-6-9-12-15-tetraenoyl, n-C18_4) => H+ + UDP + 1,2-Diacyl-3-beta-D-galactosyl-sn-glycerol (n-C18_4)  (cytosol)

9. digalactosyldiacylglycerol synthase (n-C18_4)
   UDPgalactose + 1,2-Diacyl-3-beta-D-galactosyl-sn-glycerol (n-C18_4) => UDP + Digalactosyl-diacylglycerol(n-C18_4)  (cytosol)

10. Phosphatidate phosphatase (n-C18_2)
   H2O + 1,2-dioctadec-9-12-dienoyl-sn-glycerol 3-phosphate => Phosphate + 1,2-Diacyl-sn-glycerol (dioctadec-9-12-dienoyl, n-C18_2)  (cytosol)

11. UDPgalactose_1,2-diacylglycerol 3-beta-D-galactosyltransferase (n-C18_2)
   UDPgalactose + 1,2-Diacyl-sn-glycerol (dioctadec-9-12-dienoyl, n-C18_2) => H+ + UDP + 1,2-Diacyl-3-beta-D-galactosyl-sn-glycerol (n-C18_2)  (cytosol)

12. digalactosyldiacylglycerol synthase (n-C18_2)
   UDPgalactose + 1,2-Diacyl-3-beta-D-galactosyl-sn-glycerol (n-C18_2) => UDP + Digalactosyl-diacylglycerol(n-C18_2)  (cytosol)

13. UDPgalactose_1,2-diacylglycerol 3-beta-D-galactosyltransferase (n-C16_0)
   UDPgalactose + 1,2-Diacyl-sn-glycerol (dihexadecanoyl, n-C16_0) => H+ + 1,2-Diacyl-3-beta-D-galactosyl-sn-glycerol (n-C16) + UDP  (cytosol)

14. digalactosyldiacylglycerol synthase (n-C16_0)
   UDPgalactose + 1,2-Diacyl-3-beta-D-galactosyl-sn-glycerol (n-C16) => Digalactosyl-diacylglycerol(n-C16) + UDP  (cytosol)

15. UDPgalactose_1,2-diacylglycerol 3-beta-D-galactosyltransferase (n-C16_1)
   UDPgalactose + 1,2-Diacyl-sn-glycerol (dihexadec-9-enoyl, n-C16_1) => H+ + UDP + 1,2-Diacyl-3-beta-D-galactosyl-sn-glycerol (n-C16_1)  (cytosol)

16. digalactosyldiacylglycerol synthase (n-C16_1)
   UDPgalactose + 1,2-Diacyl-3-beta-D-galactosyl-sn-glycerol (n-C16_1) => UDP + Digalactosyl-diacylglycerol(n-C16_1)  (cytosol)

17. UDPgalactose_1,2-diacylglycerol 3-beta-D-galactosyltransferase (n-C18_1)
   UDPgalactose + 1,2-Diacyl-sn-glycerol (dioctadec-11-enoyl, n-C18_1) => H+ + UDP + 1,2-Diacyl-3-beta-D-galactosyl-sn-glycerol (n-C18_1)  (cytosol)

18. digalactosyldiacylglycerol synthase (n-C18_1)
   UDPgalactose + 1,2-Diacyl-3-beta-D-galactosyl-sn-glycerol (n-C18_1) => UDP + Digalactosyl-diacylglycerol(n-C18_1)  (cytosol)

19. UDPgalactose_1,2-diacylglycerol 3-beta-D-galactosyltransferase (n-C18_0)
   UDPgalactose + 1,2-Diacyl-sn-glycerol (dioctadecanoyl, n-C18_0) => H+ + UDP + 1,2-Diacyl-3-beta-D-galactosyl-sn-glycerol (n-C18_0)  (cytosol)

20. digalactosyldiacylglycerol synthase (n-C18_0)
   UDPgalactose + 1,2-Diacyl-3-beta-D-galactosyl-sn-glycerol (n-C18_0) => UDP + Digalactosyl-diacylglycerol(n-C18_0)  (cytosol)

21. Phosphatidate phosphatase (n-C18_3)
   H2O + 1,2-dioctadec-9-12-15-trienoyl-sn-glycerol 3-phosphate => Phosphate + 1,2-Diacyl-sn-glycerol (dioctadec-9-12-15-trienoyl, n-C18_3)  (cytosol)

22. UDPgalactose_1,2-diacylglycerol 3-beta-D-galactosyltransferase (n-C18_3)
   UDPgalactose + 1,2-Diacyl-sn-glycerol (dioctadec-9-12-15-trienoyl, n-C18_3) => H+ + UDP + 1,2-Diacyl-3-beta-D-galactosyl-sn-glycerol (n-C18_3)  (cytosol)

23. digalactosyldiacylglycerol synthase (n-C18_3)
   UDPgalactose + 1,2-Diacyl-3-beta-D-galactosyl-sn-glycerol (n-C18_3) => UDP + Digalactosyl-diacylglycerol(n-C18_3)  (cytosol)